Aminoacyl-tRNA biosynthesis in Gardnerella vaginalis
Subsystem of 2702.190 (emmamglass/Gardnerella_Pangenome), a genome-scale metabolic model of Gardnerella vaginalis. It holds 19 reactions and 24 genes.
The model file names no subsystems; reactions are grouped by the subsystem or pathway that their identifiers have in BiGG, VMH, KEGG or MetaCyc, so a group may be only a fragment of its pathway.
Gene identifiers with a prefix, such as gvg:HMPREF0421_20485, appear to be sequence matches in KEGG and can belong to other species.

1. Isoleucyl-tRNA synthetase, EC 6.1.1.5
   L-Isoleucine + tRNA(Ile) + ATP ⇌ AMP + L-Isoleucyl-tRNA(Ile) + PPi + H+  (cytosol)
   Genes: gvg:HMPREF0421_20485

2. L-Threonine:tRNA(Thr) ligase (AMP-forming), EC 6.1.1.3
   L-Threonine + tRNA(Thr) + ATP ⇌ L-Threonyl-tRNA(Thr) + PPi + AMP + 2 H+  (cytosol)
   Genes: gvg:HMPREF0421_20690

3. L-Phenylalanine:tRNA(Ala) ligase (AMP-forming), EC 6.1.1.20
   tRNA(Phe) + ATP + L-Phenylalanine ⇌ L-Phenylalanyl-tRNA(Phe) + PPi + AMP + H+  (cytosol)
   Genes: gvg:HMPREF0421_20584 or gvh:HMPREF9231_0965

4. L-Methionine:tRNAMet ligase (AMP-forming), EC 6.1.1.10
   tRNA(Met) + ATP + L-Methionine ⇌ L-Methionyl-tRNA + PPi + AMP + H+  (cytosol)
   Genes: gvg:HMPREF0421_20283

5. L-Lysine:tRNALys ligase (AMP-forming), EC 6.1.1.6
   tRNA(Lys) + ATP + L-Lysine ⇌ L-Lysyl-tRNA + PPi + AMP  (cytosol)
   Genes: mul:MUL_1626 or gvg:HMPREF0421_20537

6. L-Leucine:tRNA(Leu) ligase (AMP-forming), EC 6.1.1.4
   L-Leucine + tRNA(Leu) + ATP ⇌ L-Leucyl-tRNA + PPi + AMP + H+  (cytosol)
   Genes: gvh:HMPREF9231_0829 or gvg:HMPREF0421_20733

7. Aspartyl-tRNA synthetase, EC 6.1.1.12, 6.1.1.23
   tRNA(Asp) + ATP + L-Aspartate ⇌ L-Aspartyl-tRNA(Asp) + PPi + AMP + H+  (cytosol)
   Genes: gvg:HMPREF0421_20832

8. L-Tryptophan -tRNA(Trp) ligase (AMP-forming), EC 6.1.1.2
   L-Tryptophan + tRNA(Trp) + ATP ⇌ L-Tryptophanyl-tRNA(Trp) + PPi + AMP + H+  (cytosol)
   Genes: gvg:HMPREF0421_20153

9. Alanine---Trna Ligase, EC 6.1.1.7
   tRNA(Ala) + ATP + L-Alanine ⇌ L-Alanyl-tRNA + PPi + AMP + H+  (cytosol)
   Genes: gvh:HMPREF9231_0443

10. Glycine:tRNA(Gly) ligase (AMP-forming), EC 6.1.1.14
   tRNA(Gly) + ATP + Glycine ⇌ Glycyl-tRNA(Gly) + PPi + AMP + H+  (cytosol)
   Genes: gvg:HMPREF0421_20511

11. Histidyl-tRNA synthetase, EC 6.1.1.21
   L-Histidine + tRNA(His) + ATP ⇌ L-Histidyl-tRNA(His) + PPi + AMP + H+  (cytosol)
   Genes: gvh:HMPREF9231_0740

12. Arginyl-tRNA synthetase, EC 6.1.1.19
   tRNA(Arg) + ATP + L-Arginine ⇌ L-Arginyl-tRNA + PPi + AMP + H+  (cytosol)
   Genes: gvg:HMPREF0421_21318

13. L-Cysteine:tRNA(Cys) ligase (AMP-forming), EC 6.1.1.16
   tRNA(Cys) + ATP + L-Cysteine ⇌ L-Cysteinyl-tRNA(Cys) + PPi + AMP + H+  (cytosol)
   Genes: gvh:HMPREF9231_0399

14. L-Serine:tRNA(Ser) ligase (AMP-forming), EC 6.1.1.11
   tRNA(Ser) + ATP + L-Serine ⇌ L-Seryl-tRNA(Ser) + PPi + AMP + 2 H+  (cytosol)
   Genes: gvg:HMPREF0421_20415

15. L-Tyrosine:tRNA(Tyr) ligase (AMP-forming), EC 6.1.1.1
   tRNA(Tyr) + ATP + L-Tyrosine ⇌ L-Tyrosyl-tRNA(Tyr) + PPi + AMP + H+  (cytosol)
   Genes: gvh:HMPREF9231_0961

16. L-Proline:tRNA(Pro) ligase (AMP-forming), EC 6.1.1.15
   tRNA(Pro) + ATP + L-Proline ⇌ L-Prolyl-tRNA(Pro) + PPi + AMP + 2 H+  (cytosol)
   Genes: gvh:HMPREF9231_0633

17. L-Valine:tRNAVal ligase (AMP-forming), EC 6.1.1.9
   tRNA(Val) + ATP + L-Valine ⇌ L-Valyl-tRNA(Val) + PPi + AMP + H+  (cytosol)
   Genes: gvg:HMPREF0421_21319

18. Glu-Trna(Gln):L-Glutamine Amido-Ligase(Adp-Forming), EC 6.3.5.7
   L-Glutamine + Glu-tRNA(Gln) + H2O + ATP ⇌ L-Glutamate + Gln-tRNA(Gln) + ADP + Phosphate + H+  (cytosol)
   Genes: gvg:HMPREF0421_20065 or nac:AQV86_03005 or gvg:HMPREF0421_20064 or gvh:HMPREF9231_1345

19. Asp-tRNA(Asn):L-glutamine amido-ligase (ADP-forming), EC 6.3.5.6
   Asn-tRNA(Asn) + ADP + Phosphate + L-Glutamate + 2 H+ ⇌ Asp-tRNA(Asn) + H2O + ATP + L-Glutamine  (cytosol)
   Genes: gvg:HMPREF0421_20065 or nac:AQV86_03005 or gvg:HMPREF0421_20064 or gvh:HMPREF9231_1345